A KEGG organism pathway
Organism: Dactylosporangium vinaceum NRRL B-16293 (Prokaryotes > Bacteria > Actinomycetota > Dactylosporangium)
The steps and any description are KEGG's general ones. This genome's genes are matched to them by orthology.

Reactions
* Palmitoyl-CoA => Hexadecanoic acid. Palmitoyl-CoA + H2O <=> CoA + Hexadecanoic acid (R01274, EC 3.1.2.20). Catalysed by acyl-CoA thioesterase II: Dmats_09255.
* Octadecanoyl-[acyl-carrier protein] => Oleoyl-[acyl-carrier protein]. Octadecanoyl-[acyl-carrier protein] + 2 Reduced ferredoxin + Oxygen + 2 H+ <=> Oleoyl-[acyl-carrier protein] + 2 Oxidized ferredoxin + 2 H2O (R03370, EC 1.14.19.2). Catalysed by acyl-[acyl-carrier protein] desaturase: Dmats_22775.
* Stearoyl-CoA => Oleoyl-CoA. Stearoyl-CoA + 2 Ferrocytochrome b5 + Oxygen + 2 H+ <=> Oleoyl-CoA + 2 Ferricytochrome b5 + 2 H2O (R02222, EC 1.14.19.1). Catalysed by stearoyl-CoA desaturase (Delta-9 desaturase): Dmats_04150, Dmats_14270.
* Palmitoyl-CoA => Palmitoleoyl-CoA. Palmitoyl-CoA + 2 Ferrocytochrome b5 + Oxygen + 2 H+ <=> Palmitoleoyl-CoA + 2 Ferricytochrome b5 + 2 H2O (R12173, EC 1.14.19.1). Catalysed by stearoyl-CoA desaturase (Delta-9 desaturase): Dmats_04150, Dmats_14270.

This pathway is Biosynthesis of unsaturated fatty acids - Dactylosporangium vinaceum NRRL B-16293.
KEGG pathway dmat01040
Class: Metabolism > Lipid metabolism
